# Biosynthesis of nucleotide sugars - Scardovia inopinata
KEGG pathway sij01250
Organism: Scardovia inopinata (Prokaryotes > Bacteria > Actinomycetota > Scardovia)
Genes are placed on KEGG's reference pathway by orthology. The organism may not use every step.
Class: Pathway map

UDP-MurNAc biosynthesis, Fru-6P => UDP-MurNAc (module M00995, complete in this genome)
(1) D-Fructose 6-phosphate => D-Glucosamine 6-phosphate. L-Glutamine + D-Fructose 6-phosphate <=> L-Glutamate + D-Glucosamine 6-phosphate (R00768, EC 2.6.1.16). Catalysed by glutamine---fructose-6-phosphate transaminase (isomerizing): SCIP_0472.
(2) D-Glucosamine 6-phosphate => alpha-D-Glucosamine 1-phosphate. alpha-D-Glucosamine 1-phosphate <=> D-Glucosamine 6-phosphate (R02060, EC 5.4.2.10). Catalysed by phosphoglucosamine mutase: SCIP_0302.
(3) alpha-D-Glucosamine 1-phosphate => N-Acetyl-alpha-D-glucosamine 1-phosphate. Acetyl-CoA + alpha-D-Glucosamine 1-phosphate <=> CoA + N-Acetyl-alpha-D-glucosamine 1-phosphate (R05332, EC 2.3.1.157). Catalysed by bifunctional UDP-N-acetylglucosamine pyrophosphorylase / glucosamine-1-phosphate N-acetyltransferase: SCIP_0949.
(4) N-Acetyl-alpha-D-glucosamine 1-phosphate => UDP-N-acetyl-alpha-D-glucosamine. UTP + N-Acetyl-alpha-D-glucosamine 1-phosphate <=> Diphosphate + UDP-N-acetyl-alpha-D-glucosamine (R00416, EC 2.7.7.23). Catalysed by bifunctional UDP-N-acetylglucosamine pyrophosphorylase / glucosamine-1-phosphate N-acetyltransferase: SCIP_0949.
(5) UDP-N-acetyl-alpha-D-glucosamine => UDP-N-acetyl-3-(1-carboxyvinyl)-D-glucosamine. Phosphoenolpyruvate + UDP-N-acetyl-alpha-D-glucosamine <=> UDP-N-acetyl-3-(1-carboxyvinyl)-D-glucosamine + Orthophosphate (R00660, EC 2.5.1.7). Catalysed by UDP-N-acetylglucosamine 1-carboxyvinyltransferase: SCIP_1142.
(6) UDP-N-acetyl-3-(1-carboxyvinyl)-D-glucosamine => UDP-N-acetylmuramate. UDP-N-acetylmuramate + NAD+ <=> UDP-N-acetyl-3-(1-carboxyvinyl)-D-glucosamine + NADH + H+ (R03191, EC 1.3.1.98). Catalysed by UDP-N-acetylmuramate dehydrogenase: SCIP_0268. Alternatively: UDP-N-acetylmuramate + NADP+ <=> UDP-N-acetyl-3-(1-carboxyvinyl)-D-glucosamine + NADPH + H+ (R03192, EC 1.3.1.98). Catalysed by UDP-N-acetylmuramate dehydrogenase: SCIP_0268.

UDP-Glc biosynthesis, Glc => UDP-Glc (module M00549, complete in this genome)
(1) alpha-D-Glucose => alpha-D-Glucose 6-phosphate. ATP + alpha-D-Glucose <=> ADP + alpha-D-Glucose 6-phosphate (R01786, EC 2.7.1.2). Catalysed by glucokinase: SCIP_0769. Alternatively: Polyphosphate + alpha-D-Glucose <=> Polyphosphate + alpha-D-Glucose 6-phosphate (R02189, EC 2.7.1.63). Catalysed by polyphosphate glucokinase: SCIP_0483.
(2) alpha-D-Glucose 6-phosphate => D-Glucose 1-phosphate. D-Glucose 1-phosphate <=> alpha-D-Glucose 6-phosphate (R00959, EC 5.4.2.2). Catalysed by phosphoglucomutase: SCIP_0358.
(3) D-Glucose 1-phosphate => UDP-glucose. UTP + D-Glucose 1-phosphate <=> Diphosphate + UDP-glucose (R00289, EC 2.7.7.9). Catalysed by UTP--glucose-1-phosphate uridylyltransferase: SCIP_0699.

UDP-Gal biosynthesis, Gal => UDP-Gal (module M00554, complete in this genome)
(1) alpha-D-Galactose => alpha-D-Galactose 1-phosphate. ATP + alpha-D-Galactose <=> ADP + alpha-D-Galactose 1-phosphate (R01092, EC 2.7.1.6). Catalysed by galactokinase: SCIP_1026.
(2) alpha-D-Galactose 1-phosphate => UDP-alpha-D-galactose. UDP-glucose + alpha-D-Galactose 1-phosphate <=> D-Glucose 1-phosphate + UDP-alpha-D-galactose (R00955, EC 2.7.7.12). Catalysed by UDPglucose--hexose-1-phosphate uridylyltransferase: SCIP_1027.

UDP-Galf biosynthesis, UDP-Glc => UDP-Galf (module M01004, complete in this genome)
(1) UDP-glucose <=> UDP-alpha-D-galactose (R00291, EC 5.1.3.2). Catalysed by UDP-glucose 4-epimerase: SCIP_0413.
(2) UDP-alpha-D-galactose <=> UDP-alpha-D-galactofuranose (R00505, EC 5.4.99.9). Catalysed by UDP-galactopyranose mutase: SCIP_1167.

GDP-Man biosynthesis, Fru-6P => GDP-Man (module M01000, partly present)
(1) D-Fructose 6-phosphate <=> D-Mannose 6-phosphate. D-Mannose 6-phosphate <=> D-Fructose 6-phosphate (R00772, EC 5.3.1.8). Catalysed by mannose-6-phosphate isomerase: SCIP_0406.
(2) D-Mannose 6-phosphate => D-Mannose 1-phosphate. Reaction R01818. No gene is listed for this step.
(3) D-Mannose 1-phosphate => GDP-mannose. GTP + D-Mannose 1-phosphate <=> Diphosphate + GDP-mannose (R00885, EC 2.7.7.13). Catalysed by mannose-1-phosphate guanylyltransferase: SCIP_1274.

Further reactions
- dTDP-glucose => dTDP-4-oxo-6-deoxy-D-glucose. dTDP-glucose <=> dTDP-4-oxo-6-deoxy-D-glucose + H2O (R06513, EC 4.2.1.46). Catalysed by dTDP-glucose 4,6-dehydratase: SCIP_1166.
- D-Glucose 1-phosphate => ADP-glucose. ATP + D-Glucose 1-phosphate <=> Diphosphate + ADP-glucose (R00948, EC 2.7.7.27). Catalysed by glucose-1-phosphate adenylyltransferase: SCIP_0619.
- alpha-D-Glucose 6-phosphate <=> D-Fructose 6-phosphate (R13199, EC 5.3.1.9). Catalysed by glucose-6-phosphate isomerase: SCIP_1273.
- UDP-L-arabinose <=> UDP-L-arabinofuranose (R09009, EC 5.4.99.9). Catalysed by UDP-galactopyranose mutase: SCIP_1167.
- D-Fructose => D-Fructose 6-phosphate. ATP + D-Fructose <=> ADP + D-Fructose 6-phosphate (R00760, EC 2.7.1.4). Catalysed by fructokinase: SCIP_0826, SCIP_0871.

Modules complete in this genome
- UDP-Glc biosynthesis, Glc => UDP-Glc (M00549)
- UDP-Gal biosynthesis, Gal => UDP-Gal (M00554)
- UDP-GlcNAc biosynthesis, prokaryotes, Fru-6P => UDP-GlcNAc (M00909)
- UDP-MurNAc biosynthesis, Fru-6P => UDP-MurNAc (M00995)
- UDP-Galf biosynthesis, UDP-Glc => UDP-Galf (M01004)
